One subsystem of KT2440-Final (SBRG/Pseudomonas_putida_GEMs), a genome-scale metabolic model of Pseudomonas putida KT2440: 13 reactions and 12 genes.
The model file names no subsystems; reactions are grouped by the subsystem or pathway that their identifiers have in BiGG, VMH, KEGG or MetaCyc, so a group may be only a fragment of its pathway.

reaction | equation | compartment | EC | gene rule | PMID
arsenite transporter via proton antiport periplasm | Arsenite [cytosol] + H+ [periplasm] → Arsenite [periplasm] + H+ [cytosol] | several | - | arsB-I [PP_1929] or arsB-II [PP_2717] | -
cadmium Cd2 transport out via proton antiport cytosolexternal | Cadmium [cytosol] + H+ [periplasm] → Cadmium [extracellular space] + H+ [cytosol] | several | - | czcA-I [PP_0043] and czcB-I [PP_0044] and czcC-I [PP_0045] | -
cadmium Cd2 transport out via proton antiport periplasmexternal | Cadmium [periplasm] + H+ [periplasm] → Cadmium [extracellular space] + H+ [cytosol] | several | - | czcA-I [PP_0043] and czcB-I [PP_0044] and czcC-I [PP_0045] | -
Chromate reductase | Chromate + 2 H+ + 2 NADH + 2 O2 → Chromite + 2 Hydrogen peroxide + 2 NAD+ + Superoxide anion | cytosol | - | PP_4138 | -
chromite transport out via proton antiport cytoplasm to periplasm | Chromite [cytosol] + H+ [periplasm] → Chromite [periplasm] + H+ [cytosol] | several | - | PP_2556 | -
Chromate reductase | Chromate + 2 H+ + 2 NADPH + 2 O2 → Chromite + 2 Hydrogen peroxide + 2 NADP+ + Superoxide anion | cytosol | - | PP_4138 | -
Copper Cu2 transport out via proton antiport periplasm | Copper [cytosol] + H+ [periplasm] + Potassium [periplasm] → Copper [periplasm] + H+ [cytosol] + Potassium [cytosol] | several | - | PP_0026 | -
Lead Pb2 ABC transporter efflux periplasm | ATP [cytosol] + H2O [cytosol] + Pb2 [cytosol] → ADP [cytosol] + H+ [cytosol] + Pb2 [periplasm] + Phosphate [cytosol] | several | - | cadA-III [PP_5139] | -
Lead Pb2 transport out via proton antiport periplasmexternal | H+ [periplasm] + Pb2 [periplasm] → H+ [cytosol] + Pb2 [extracellular space] | several | - | czcA-I [PP_0043] and czcB-I [PP_0044] and czcC-I [PP_0045] | -
Lead Pb2 transport out via proton antiport cytosolexternal | H+ [periplasm] + Pb2 [cytosol] → H+ [cytosol] + Pb2 [extracellular space] | several | - | czcA-I [PP_0043] and czcB-I [PP_0044] and czcC-I [PP_0045] | -
antimonite transporter via proton antiport periplasm | H+ [periplasm] + Antimonite [cytosol] → H+ [cytosol] + Antimonite [periplasm] | several | - | arsB-II [PP_2717] or arsB-I [PP_1929] | -
zinc Zn2 transport out via proton antiport cytosolexternal | H+ [periplasm] + Zinc [cytosol] → H+ [cytosol] + Zinc [extracellular space] | several | - | (czcA-I [PP_0043] and czcB-I [PP_0044] and czcC-I [PP_0045]) or (czcA-II [PP_2410] and czcB-II [PP_2409] and czcC-II [PP_2408]) | -
zinc Zn2 transport out via proton antiport periplasmexternal | H+ [periplasm] + Zinc [periplasm] → H+ [cytosol] + Zinc [extracellular space] | several | - | (czcA-I [PP_0043] and czcB-I [PP_0044] and czcC-I [PP_0045]) or (czcA-II [PP_2410] and czcB-II [PP_2409] and czcC-II [PP_2408]) | -

Genes: arsB-I, arsB-II, czcA-I, czcB-I, czcC-I, PP_2556, PP_4138, PP_0026, cadA-III, czcA-II, czcB-II, czcC-II

Subsystem: Heavy Metal Tolerance